KBase model GCF_000523235.1: Glycerolipid metabolism
Organism: Nocardia nova SH22a
3 reactions and 59 genes.
The model file names no subsystems; reactions are grouped by the subsystem or pathway that their identifiers have in BiGG, VMH, KEGG or MetaCyc, so a group may be only a fragment of its pathway.

1. ATP:glycerol 3-phosphotransferase, EC 2.7.1.30
   ATP + Glycerol ⇌ ADP + H+ + Glycerol-3-phosphate  (cytosol)
   Genes: NONO_RS05635

2. Glycerol:NAD+ oxidoreductase, EC 1.1.1.-, 1.1.1.1, 1.1.1.21
   NAD + Glycerol ⇌ NADH + H+ + D-Glyceraldehyde  (cytosol)
   Genes: NONO_RS13510 and NONO_RS10000 and NONO_RS07130 and NONO_RS14340 and NONO_RS09065 and NONO_RS34885 and NONO_RS15615 and NONO_RS13305 and NONO_RS30285 and NONO_RS27000 and NONO_RS13255 and NONO_RS22940 and NONO_RS13655 and NONO_RS13190 and NONO_RS18895 and NONO_RS09585

3. D-Glyceraldehyde:NAD+ oxidoreductase, EC 1.2.1.3
   H2O + NAD + D-Glyceraldehyde → NADH + 2 H+ + Glycerate  (cytosol)
   Genes: NONO_RS19505 and NONO_RS13150 and NONO_RS24830 and NONO_RS25035 and NONO_RS30915 and NONO_RS13760 and NONO_RS16120 and NONO_RS21680 and NONO_RS09955 and NONO_RS13660 and NONO_RS02075 and NONO_RS09070 and NONO_RS13185 and NONO_RS13960 and NONO_RS14800 and NONO_RS20795 and NONO_RS17610 and NONO_RS13435 and NONO_RS21165 and NONO_RS01725 and NONO_RS33130 and NONO_RS13380 and NONO_RS19220 and NONO_RS30345 and NONO_RS13220 and NONO_RS25025 and NONO_RS13800 and NONO_RS13870 and NONO_RS18995 and NONO_RS35830 and NONO_RS10025 and NONO_RS18965 and NONO_RS16270 and NONO_RS03825 and NONO_RS13010 and NONO_RS17950 and NONO_RS14150 and NONO_RS30235 and NONO_RS13995 and NONO_RS13625 and NONO_RS16335 and NONO_RS13345

Genes: NONO_RS05635, NONO_RS13510, NONO_RS10000, NONO_RS07130, NONO_RS14340, NONO_RS09065, NONO_RS34885, NONO_RS15615, NONO_RS13305, NONO_RS30285, NONO_RS27000, NONO_RS13255, NONO_RS22940, NONO_RS13655, NONO_RS13190, NONO_RS18895, NONO_RS09585, NONO_RS19505, NONO_RS13150, NONO_RS24830, NONO_RS25035, NONO_RS30915, NONO_RS13760, NONO_RS16120, NONO_RS21680, NONO_RS09955, NONO_RS13660, NONO_RS02075, NONO_RS09070, NONO_RS13185, NONO_RS13960, NONO_RS14800, NONO_RS20795, NONO_RS17610, NONO_RS13435, NONO_RS21165, NONO_RS01725, NONO_RS33130, NONO_RS13380, NONO_RS19220, NONO_RS30345, NONO_RS13220, NONO_RS25025, NONO_RS13800, NONO_RS13870, NONO_RS18995, NONO_RS35830, NONO_RS10025, NONO_RS18965, NONO_RS16270, NONO_RS03825, NONO_RS13010, NONO_RS17950, NONO_RS14150, NONO_RS30235, NONO_RS13995, NONO_RS13625, NONO_RS16335, NONO_RS13345